One subsystem of Escherichia_6 (cgj-tang/MAMBO_MCMC_run), a genome-scale metabolic model of an organism or community that the file does not name: 18 reactions and 25 genes.
The model file names no subsystems; reactions are grouped by the subsystem or pathway that their identifiers have in BiGG, VMH, KEGG or MetaCyc, so a group may be only a fragment of its pathway.

1. L-1-Pyrroline-5-carboxylate:NAD+ oxidoreductase, EC 1.5.1.12
   2 H2O + NAD + 1-Pyrroline-5-carboxylate <-> NADH + L-Glutamate + H+  (cytosol_0)
   Genes: kb|g.3205.peg.2101

2. L-Glutamate:ammonia ligase (ADP-forming), EC 6.3.1.2
   ATP + NH3 + L-Glutamate -> ADP + Phosphate + L-Glutamine + H+  (cytosol_0)
   Genes: kb|g.3205.peg.773

3. L-Glutamine:D-fructose-6-phosphate aminotransferase (hexose, EC 2.6.1.16
   L-Glutamine + D-fructose-6-phosphate <-> L-Glutamate + D-Glucosamine phosphate  (cytosol_0)
   Genes: kb|g.3205.peg.3188

4. L-Glutamate 1-carboxy-lyase, EC 4.1.1.15
   L-Glutamate + H+ -> CO2 + GABA  (cytosol_0)
   Genes: (kb|g.3205.peg.3731) or (kb|g.3205.peg.3181)

5. 4-Aminobutanoate:2-oxoglutarate aminotransferase, EC 2.6.1.19
   2-Oxoglutarate + GABA <-> L-Glutamate + 4-Oxobutanoate  (cytosol_0)
   Genes: (kb|g.3205.peg.1636) or (kb|g.3205.peg.665)

6. L-Aspartate:2-oxoglutarate aminotransferase, EC 2.6.1.1
   2-Oxoglutarate + L-Aspartate <-> L-Glutamate + Oxaloacetate  (cytosol_0)
   Genes: (kb|g.3205.peg.2621) or (kb|g.3205.peg.353)

7. L-Glutamate:NADP+ oxidoreductase (transaminating), EC 1.4.1.13
   NADP + 2 L-Glutamate <-> NADPH + 2-Oxoglutarate + L-Glutamine + H+  (cytosol_0)
   Genes: ((kb|g.3205.peg.1622) or (kb|g.3205.peg.4245)) and (kb|g.3205.peg.1501)

8. L-Glutamate:NADP+ oxidoreductase (deaminating), EC 1.4.1.3, 1.4.1.4
   H2O + NADP + L-Glutamate <-> NADPH + NH3 + 2-Oxoglutarate + H+  (cytosol_0)
   Genes: kb|g.3205.peg.3234

9. L-Glutamine amidohydrolase, EC 3.5.1.2, 3.5.1.38, 6.3.5.4
   H2O + L-Glutamine -> NH3 + L-Glutamate  (cytosol_0)
   Genes: (kb|g.3205.peg.365) or (kb|g.3205.peg.3147)

10. L-aspartate:L-glutamine amido-ligase (AMP-forming), EC 6.3.5.4
   H2O + ATP + L-Aspartate + L-Glutamine -> PPi + AMP + L-Glutamate + L-Asparagine  (cytosol_0)
   Genes: kb|g.3205.peg.3678

11. L-Asparagine amidohydrolase, EC 3.5.1.1, 3.5.1.38
   H2O + L-Asparagine -> NH3 + L-Aspartate  (cytosol_0)
   Genes: (kb|g.3205.peg.543) or (kb|g.3205.peg.3110)

12. L-Aspartic acid:oxygen oxidoreductase (deaminating), EC 1.4.3.16, 1.4.3.2
   H2O + O2 + L-Aspartate -> NH3 + H2O2 + Oxaloacetate  (cytosol_0)
   Genes: kb|g.3205.peg.4379

13. L-Citrulline:L-aspartate ligase (AMP-forming), EC 6.3.4.5
   ATP + L-Aspartate + Citrulline <-> PPi + AMP + L-Argininosuccinate  (cytosol_0)
   Genes: kb|g.3205.peg.1448

14. N-(L-Argininosuccinate) arginie-lyase, EC 4.3.2.1
   L-Argininosuccinate <-> L-Arginine + Fumarate  (cytosol_0)
   Genes: kb|g.3205.peg.407

15. L-Aspartate ammonia-lyase, EC 3.5.1.38, 4.3.1.1
   L-Aspartate <-> NH3 + Fumarate  (cytosol_0)
   Genes: kb|g.3205.peg.1020

16. L-Aspartate:ammonia ligase (AMP-forming), EC 6.3.1.1, 6.3.5.4
   ATP + NH3 + L-Aspartate -> PPi + AMP + L-Asparagine  (cytosol_0)
   Genes: kb|g.3205.peg.3204

17. Succinate-semialdehyde:NADP+ oxidoreductase, EC 1.2.1.16, 1.2.1.79
   H2O + NADP + 4-Oxobutanoate -> NADPH + Succinate + 2 H+  (cytosol_0)
   Genes: (kb|g.3205.peg.3327) or (kb|g.3205.peg.1601)

18. Succinate-semialdehyde:NAD+ oxidoreductase, EC 1.2.1.16, 1.2.1.24
   H2O + NAD + 4-Oxobutanoate -> NADH + Succinate + 2 H+  (cytosol_0)
   Genes: kb|g.3205.peg.3327

Subsystem: Alanine, aspartate and glutamate metabolism